One subsystem of Generated by homology with MetaCyc database (JunGeng/Microbiota-D3), a genome-scale metabolic model of Parabacteroides distasonis ATCC 8503: 5 reactions and 4 genes.

1. dUDP kinase, EC 2.7.4.6
   ATP + dUDP -> ADP + dUTP  (system)
   Genes: WP_011966511.1

2. dUTP diphosphatase;dUTP pyrophosphohydrolase;deoxyuridine 5'-triphosphate nucleotidohydrolase;deoxyuridine triphosphatase, EC 3.6.1.23, 3.6.1.9
   dUTP + H2O -> dUMP + diphosphate + H+  (system)
   Genes: dut

3. dTMP synthase;thymidylate synthase;5,10-methylenetetrahydrofolate:dUMP C-methyltransferase, EC 2.1.1.45
   dUMP + (-)CH2H4folate -> DIHYDROFOLATE-GLU-N + dTMP  (system)
   Genes: FQN59_RS11725

4. dTDP kinase, EC 2.7.4.6
   ATP + dTDP -> ADP + dTTP  (system)
   Genes: FQN59_RS01965 or WP_011966511.1

5. dCDP kinase, EC 2.7.4.6
   ATP + dCDP -> ADP + dCTP  (system)
   Genes: FQN59_RS01965 or WP_011966511.1

Subsystem: pyrimidine deoxyribonucleotides de novo biosynthesis I